(4Z,7Z,10Z,13Z,16Z)-docosapentaenoate biosynthesis (6-desaturase) in an organism or community that the file does not name
Subsystem of C_beijerinckii_791 (DriesClose/Validation-PaRMMoSaHN), a genome-scale metabolic model of an organism or community that the file does not name. It holds 41 reactions and 5 genes.

1. Succinyl-CoA:acetyl-CoA C-acyltransferase (rxn00598_c0), EC 2.3.1.9, 2.3.1.16
   CoA + 3-Oxoadipyl-CoA => Acetyl-CoA + Succinyl-CoA  (cytosol)
   Genes: HFBJIN_02335 or HFBJIN_18645

2. acetyl-CoA:propanoyl-CoA 2-C-acetyltransferase (rxn00676_c0), EC 2.3.1.9, 2.3.1.16
   Acetyl-CoA + Propionyl-CoA <=> CoA + 2-Methylacetoacetyl-CoA  (cytosol)
   Genes: HFBJIN_02335 or HFBJIN_18645

3. butanoyl-CoA:acetyl-CoA C-butanoyltransferase (rxn00874_c0), EC 2.3.1.9, 2.3.1.16
   Acetyl-CoA + Butyryl-CoA <=> CoA + 3-Oxohexanoyl-CoA  (cytosol)
   Genes: HFBJIN_02335 or HFBJIN_18645

4. Octanoyl-CoA:acetyl-CoA C-acyltransferase (rxn02680_c0), EC 2.3.1.9, 2.3.1.16
   Acetyl-CoA + Octanoyl-CoA <=> CoA + 3-Oxodecanoyl-CoA  (cytosol)
   Genes: HFBJIN_02335 or HFBJIN_18645

5. myristoyl-CoA:acetylCoA C-myristoyltransferase (rxn02804_c0), EC 2.3.1.9, 2.3.1.16
   Acetyl-CoA + Myristoyl-CoA <=> CoA + 3-Oxopalmitoyl-CoA  (cytosol)
   Genes: HFBJIN_02335 or HFBJIN_18645

6. Decanoyl-CoA:acetyl-CoA C-acyltransferase (rxn03243_c0), EC 2.3.1.9, 2.3.1.16
   Acetyl-CoA + Decanoyl-CoA <=> CoA + 3-Oxododecanoyl-CoA  (cytosol)
   Genes: HFBJIN_02335 or HFBJIN_18645

7. Hexanoyl-CoA:acetyl-CoA C-acyltransferase (rxn03248_c0), EC 2.3.1.9, 2.3.1.16
   Acetyl-CoA + Hexanoyl-CoA <=> CoA + 3-Oxooctanoyl-CoA  (cytosol)
   Genes: HFBJIN_02335 or HFBJIN_18645

8. rxn03796 (rxn03796_c0), EC 2.3.1.9, 2.3.1.16
   CoA + Benzoyl acetyl-CoA <=> H+ + Acetyl-CoA + Benzoyl-CoA  (cytosol)
   Genes: HFBJIN_02335 or HFBJIN_18645

9. Acyl-CoA:acetyl-CoA C-acyltransferase (rxn05831_c0), EC 2.3.1.9, 2.3.1.16
   Acetyl-CoA + Acyl-CoA <=> CoA + 3-Oxoacyl-CoA  (cytosol)
   Genes: HFBJIN_02335 or HFBJIN_18645

10. Lauroyl-CoA:acetyl-CoA C-acyltransferase (rxn06510_c0), EC 2.3.1.9, 2.3.1.16
   Acetyl-CoA + Lauroyl-CoA <=> CoA + 3-Oxotetradecanoyl-CoA  (cytosol)
   Genes: HFBJIN_02335 or HFBJIN_18645

11. rxn07681 (rxn07681_c0), EC 2.3.1.9, 2.3.1.16
   Acetyl-CoA + OPC6-CoA <=> CoA + 3-Oxo-OPC8-CoA  (cytosol)
   Genes: HFBJIN_02335 or HFBJIN_18645

12. rxn07685 (rxn07685_c0), EC 2.3.1.9, 2.3.1.16
   Acetyl-CoA + OPC4-CoA <=> CoA + 3-Oxo-OPC6-CoA  (cytosol)
   Genes: HFBJIN_02335 or HFBJIN_18645

13. rxn07689 (rxn07689_c0), EC 2.3.1.9, 2.3.1.16
   Acetyl-CoA + (+)-7-Isojasmonic acid CoA <=> CoA + 3-Oxo-OPC4-CoA  (cytosol)
   Genes: HFBJIN_02335 or HFBJIN_18645

14. rxn07727 (rxn07727_c0), EC 2.3.1.9, 2.3.1.16
   Acetyl-CoA + (4Z,7Z,10Z,13Z,16Z,19Z)-Docosahexaenoyl-CoA <=> CoA + (6Z,9Z,12Z,15Z,18Z,21Z)-3-Oxotetracosahexa-6,9,12,15,18,21-enoyl-CoA  (cytosol)
   Genes: HFBJIN_02335 or HFBJIN_18645

15. rxn07743 (rxn07743_c0), EC 2.3.1.9, 2.3.1.16
   Acetyl-CoA + (4Z,7Z,10Z,13Z,16Z)-Docosapentaenoyl-CoA <=> CoA + (6Z,9Z,12Z,15Z,18Z)-3-Oxotetracosapenta-6,9,12,15,18-enoyl-CoA  (cytosol)
   Genes: HFBJIN_02335 or HFBJIN_18645

16. 7-methyl-3-oxo-6-octenoyl-CoA:acetyl-CoA C-acyltransferase (rxn07880_c0), EC 2.3.1.9, 2.3.1.16
   CoA + 7-Methyl-3-oxo-6-octenoyl-CoA <=> Acetyl-CoA + 5-Methylhex-4-enoyl-CoA  (cytosol)
   Genes: HFBJIN_02335 or HFBJIN_18645

17. 3-methylcrotonyl-CoA:acetyl-CoA C-acyltransferase (rxn07884_c0), EC 2.3.1.9, 2.3.1.16
   CoA + 5-Methyl-3-oxo-4-hexenoyl-CoA <=> H+ + Acetyl-CoA + Dimethylacryloyl-CoA  (cytosol)
   Genes: HFBJIN_02335 or HFBJIN_18645

18. 3-Hydroxyisopentyl-CoA hydro-lyase (rxn02888_c0), EC 4.2.1.17
   3-Hydroxyisovaleryl-CoA <=> H2O + H+ + Dimethylacryloyl-CoA  (cytosol)
   Genes: HFBJIN_01720 or HFBJIN_10555 or HFBJIN_23100

19. 3-Hydroxypropionyl-CoA hydro-lyase (rxn02181_c0), EC 4.2.1.116
   3-Hydroxypropanoyl-CoA <=> H2O + Acrylyl-CoA  (cytosol)
   Genes: HFBJIN_01720 or HFBJIN_10555 or HFBJIN_23100

20. (S)-3-Hydroxydodecanoyl-CoA hydro-lyase (rxn02911_c0), EC 4.2.1.74
   (S)-3-Hydroxydodecanoyl-CoA <=> H2O + (2E)-Dodecenoyl-CoA  (cytosol)
   Genes: HFBJIN_01720 or HFBJIN_10555 or HFBJIN_23100

21. (2S,3S)-3-Hydroxy-2-methylbutanoyl-CoA hydro-liase (rxn02934_c0), EC 4.2.1.17
   2-methyl-3-hydroxy-butyryl-CoA <=> H2O + Tiglyl-CoA  (cytosol)
   Genes: HFBJIN_01720 or HFBJIN_10555 or HFBJIN_23100

22. Enoyl-CoA-hydratase-1 (rxn13450_c0), EC 4.2.1.17
   H2O + H+ + Tiglyl-CoA <=> 3-Hydroxy-2-methyl-butyryl-CoA  (cytosol)
   Genes: HFBJIN_01720 or HFBJIN_10555 or HFBJIN_23100

23. (S)-3-Hydroxyisobutyryl-CoA hydro-lyase (rxn02949_c0), EC 4.2.1.17
   H2O + Methacrylyl-CoA <=> (S)-3-Hydroxyisobutyryl-CoA  (cytosol)
   Genes: HFBJIN_01720 or HFBJIN_10555 or HFBJIN_23100

24. (S)-3-Hydroxyhexadecanoyl-CoA hydro-lyase (rxn03240_c0), EC 4.2.1.74
   (S)-3-Hydroxyhexadecanoyl-CoA <=> H2O + (2E)-Hexadecenoyl-CoA  (cytosol)
   Genes: HFBJIN_01720 or HFBJIN_10555 or HFBJIN_23100

25. (S)-3-Hydroxytetradecanoyl-CoA hydro-lyase (rxn03241_c0), EC 4.2.1.74
   (S)-3-Hydroxytetradecanoyl-CoA <=> H2O + (2E)-Tetradecenoyl-CoA  (cytosol)
   Genes: HFBJIN_01720 or HFBJIN_10555 or HFBJIN_23100

26. (S)-Hydroxydecanoyl-CoA hydro-lyase (rxn03245_c0), EC 4.2.1.74
   (S)-Hydroxydecanoyl-CoA <=> H2O + (2E)-Decenoyl-CoA  (cytosol)
   Genes: HFBJIN_01720 or HFBJIN_10555 or HFBJIN_23100

27. (S)-Hydroxyoctanoyl-CoA hydro-lyase (rxn03247_c0), EC 4.2.1.74
   (S)-Hydroxyoctanoyl-CoA <=> H2O + (2E)-Octenoyl-CoA  (cytosol)
   Genes: HFBJIN_01720 or HFBJIN_10555 or HFBJIN_23100

28. (S)-Hydroxyhexanoyl-CoA hydro-lyase (rxn03250_c0), EC 4.2.1.74
   (S)-Hydroxyhexanoyl-CoA <=> H2O + (2E)-Hexenoyl-CoA  (cytosol)
   Genes: HFBJIN_01720 or HFBJIN_10555 or HFBJIN_23100

29. acetyl-CoA C-acyltransferase, putative / 3-ketoacyl-CoA thiolase, putative (rxn03288_c0), EC 2.3.1.9, 2.3.1.16
   CoA + 3alpha,7alpha-Dihydroxy-5beta-24-oxocholestanoyl-CoA => Propionyl-CoA + Chenodeoxyglycocholoyl-CoA  (cytosol)
   Genes: HFBJIN_02335 or HFBJIN_18645

30. cis-2-Methyl-5-isopropylhexa-2,5-dienoyl-CoA hydro-lyase (rxn04274_c0), EC 4.2.1.17
   H2O + cis-2-Methyl-5-isopropylhexa-2,5-dienoyl-CoA <=> 3-Hydroxy-2,6-dimethyl-5-methylene-heptanoyl-CoA  (cytosol)
   Genes: HFBJIN_01720 or HFBJIN_10555 or HFBJIN_23100

31. trans-2-Methyl-5-isopropylhexa-2,5-dienoyl-CoA hydro-lyase (rxn04275_c0), EC 4.2.1.17
   H2O + trans-2-Methyl-5-isopropylhexa-2,5-dienoyl-CoA <=> 3-Hydroxy-2,6-dimethyl-5-methylene-heptanoyl-CoA  (cytosol)
   Genes: HFBJIN_01720 or HFBJIN_10555 or HFBJIN_23100

32. (3S)-3-hydroxyacyl-CoA hydro-lyase (rxn04751_c0), EC 4.2.1.17
   H2O + 5-Carboxy-2-pentenoyl-CoA <=> H+ + (3S)-3-Hydroxyadipyl-CoA  (cytosol)
   Genes: HFBJIN_01720 or HFBJIN_10555 or HFBJIN_23100

33. (3S)-3-Hydroxyacyl-CoA hydro-lyase (rxn06216_c0), EC 4.2.1.74
   (S)-3-Hydroxyacyl-CoA <=> H2O + trans-2-Enoyl-CoA  (cytosol)
   Genes: HFBJIN_01720 or HFBJIN_10555 or HFBJIN_23100

34. (3R)-3-Hydroxyacyl-CoA hydro-lyase (rxn06347_c0), EC 4.2.1.17
   (R)-3-Hydroxyacyl-CoA <=> H2O + cis-2,3-Dehydroacyl-CoA  (cytosol)
   Genes: HFBJIN_01720 or HFBJIN_10555 or HFBJIN_23100

35. rxn07679 (rxn07679_c0), EC 4.2.1.74
   3-Hydroxy-OPC8-CoA <=> H2O + trans-2-Enoyl-OPC8-CoA  (cytosol)
   Genes: HFBJIN_01720 or HFBJIN_10555 or HFBJIN_23100

36. rxn07683 (rxn07683_c0), EC 4.2.1.74
   3-Hydroxy-OPC6-CoA <=> H2O + trans-2-Enoyl-OPC6-CoA  (cytosol)
   Genes: HFBJIN_01720 or HFBJIN_10555 or HFBJIN_23100

37. rxn07687 (rxn07687_c0), EC 4.2.1.74
   3-Hydroxy-OPC4-CoA <=> H2O + trans-2-Enoyl-OPC4-CoA  (cytosol)
   Genes: HFBJIN_01720 or HFBJIN_10555 or HFBJIN_23100

38. 3-hydroxy-5-methylhex-4-enoyl-CoA hydro-lyase (rxn07882_c0), EC 4.2.1.17
   H2O + (2E)-5-Methylhexa-2,4-dienoyl-CoA <=> 3-Hydroxy-5-methylhex-4-enoyl-CoA  (cytosol)
   Genes: HFBJIN_01720 or HFBJIN_10555 or HFBJIN_23100

39. 3-hydroxyacyl-CoA dehydratase (3-hydroxyoctadecanoyl-CoA) (rxn08413_c0), EC 4.2.1.17
   (S)-3-Hydroxyoctadecanoyl-CoA <=> H2O + (2E)-Octadecenoyl-CoA  (cytosol)
   Genes: HFBJIN_01720 or HFBJIN_10555 or HFBJIN_23100

40. 3-ketoacyl-CoA thiolase (rxn08767_c0), EC 2.3.1.9, 2.3.1.16
   CoA + 3-Oxostearoyl-CoA => H+ + Acetyl-CoA + Palmitoyl-CoA  (cytosol)
   Genes: HFBJIN_02335 or HFBJIN_18645

41. Enoyl-CoA hydratase (rxn11152_c0), EC 4.2.1.17
   H2O + H+ + Methacrylyl-CoA <=> 3-Hydroxyisobutyryl-CoA  (cytosol)
   Genes: HFBJIN_01720 or HFBJIN_10555 or HFBJIN_23100